# Phosphatidylethanolamine Biosynthesis PE(22:0/20:4(5Z,8Z,11Z,14Z)) (SMP0150742, PW152411)

Organism: Bos taurus
Category: Metabolite Pathway / Metabolic
Propagated by homology from SMP0015652

## Summary
Phosphatidylethanolamines (PE) are a class of phospholipids that incorporate a phosphoric acid headgroup into a diacylglycerol backbone. They are the second most abundant phospholipid in eukaryotic cell membranes, and contrary to phosphatidylcholine, it is concentrated with phosphatidylserine in the cell membrane's inner leaflet. In Homo sapiens, there exist two phosphatidylethanolamine biosynthesis pathways. In the visualization, all enzymes that are dark green in colour are membrane-localized. The first pathway synthesizes phosphatidylethanolamine from ethanolamine via the Kennedy pathway. First, the cytosol-localized enzyme choline/ethanolamine kinase catalyzes the conversion of choline into phosphocholine. Second, choline-phosphate cytidylyltransferase, localized to the endoplasmic reticulum membrane, catalyzes the conversion of phosphocholine to CDP-choline. Last, choline/ethanolaminephosphotransferase catalyzes phosphatidylcholine biosynthesis from CDP-choline. It requires either magnesium or manganese ions as cofactors. Phosphatidylethanolamine is also synthesized from phosphatidylserine at the mitochondrial inner membrane by phosphatidylserine decarboxylase. Phosphatidylserine, itself, is synthesized using a base-exchange reaction with phosphatidylcholine. This reaction is catalyzed by phosphatidylserine synthase which is located in the endoplasmic reticulum membrane.

## Proteins
Ethanolamine-phosphate cytidylyltransferase (PCYT2, Q5EA75)

## Metabolites
Adenosine diphosphate; Adenosine triphosphate; Carbon dioxide; CDP-ethanolamine; Choline; Cytidine monophosphate; Cytidine triphosphate; DG(22:0/20:4(5Z,8Z,11Z,14Z)/0:0); Ethanolamine; Hydrogen Ion; L-Serine; O-Phosphoethanolamine; PC(22:0/20:4(5Z,8Z,11Z,14Z)); PE(22:0/20:4(5Z,8Z,11Z,14Z)); Phosphatidylcholine; PS(22:0/20:4(5Z,8Z,11Z,14Z)); Pyrophosphate

## Reactions among these elements
1. Ethanolamine + Adenosine triphosphate => O-Phosphoethanolamine + Adenosine diphosphate + Hydrogen Ion; catalyst: Choline/ethanolamine kinase
2. Cytidine triphosphate + O-Phosphoethanolamine => Pyrophosphate + CDP-ethanolamine; catalyst: Ethanolamine-phosphate cytidylyltransferase (PCYT2)
3. CDP-ethanolamine + DG(22:0/20:4(5Z,8Z,11Z,14Z)/0:0) => Cytidine monophosphate + PE(22:0/20:4(5Z,8Z,11Z,14Z)); catalyst: Choline/ethanolaminephosphotransferase
4. PC(22:0/20:4(5Z,8Z,11Z,14Z)) + L-Serine => Choline + PS(22:0/20:4(5Z,8Z,11Z,14Z)); catalyst: Phosphatidylserine synthase
5. PS(22:0/20:4(5Z,8Z,11Z,14Z)) => PE(22:0/20:4(5Z,8Z,11Z,14Z)) + Carbon dioxide; catalyst: Phosphatidylserine decarboxylase

## References
PMID 19393038, PMID 16305752, PMID 6859873